Path2Models BMID000000140332: Tryptophan metabolism
Organism: Rhodopseudomonas palustris (strain BisB5)
21 reactions and 62 genes.
The model assigns no subsystems; reactions are grouped by the KEGG pathway of their KEGG reaction, so a group may be only a fragment of its pathway. Arrows are two-way because the pipeline did not curate directions.

1. (S)-3-Hydroxybutanoyl-CoA hydro-lyase (MNXR1863_i), EC 4.2.1.-, 4.2.1.116, 4.2.1.17, 4.2.1.55
   H2O + crotonoyl-CoA(4-) <=> (S)-3-hydroxybutanoyl-CoA(4-)  (intracellular)
   Genes: RPD_0151 or RPD_0354 or RPD_0807 or RPD_1545 or RPD_1908 or RPD_3300 or RPD_4005 or MetaCyc_GHDC_45_MONOMER or MetaCyc_GHDC_277_MONOMER or MetaCyc_GHDC_365_MONOMER or MetaCyc_GHDC_1154_MONOMER or MetaCyc_GHDC_1571_MONOMER or MetaCyc_GHDC_1860_MONOMER or MetaCyc_GHDC_1936_MONOMER or MetaCyc_GHDC_2749_MONOMER or MetaCyc_GHDC_3662_MONOMER or MetaCyc_GHDC_3668_MONOMER or MetaCyc_GHDC_3871_MONOMER or MetaCyc_GHDC_3979_MONOMER or MetaCyc_GHDC_4369_MONOMER

2. (S)-3-Hydroxybutanoyl-CoA:NAD+ oxidoreductase (MNXR2899_i), EC 1.1.1.157, 1.1.1.211, 1.1.1.35
   H(+) + NADH(2-) + acetoacetyl-CoA(4-) <=> (S)-3-hydroxybutanoyl-CoA(4-) + NAD(+)  (intracellular)
   Genes: RPD_0807 or RPD_3553 or RPD_0932

3. 2-oxoadipate dehydrogenase complex (MNXR103_i), EC 1.2.1.52, 1.2.4.2, 1.8.1.4, 2.3.1.61
   CoA + 2-oxoadipate(2-) + NAD(+) <=> NADH(2-) + CO(2) + glutaryl-CoA(5-)  (intracellular)
   Genes: RPD_0544

4. Glutaryl-CoA:(acceptor) 2,3-oxidoreductase (decarboxylating) (MNXR58248_i), EC 1.3.8.6, 1.3.99.7
   CO(2) + crotonoyl-CoA(4-) + a reduced electron-transfer flavoprotein <=> Electron-transferring flavoprotein + glutaryl-CoA(5-)  (intracellular)
   Genes: RPD_1264

5. 3-(indol-3-yl)pyruvate carboxy-lyase [(2-indol-3-yl)acetaldehyde-forming] (MNXR3106_i), EC 4.1.1.43, 4.1.1.74
   H(+) + 3-(indol-3-yl)pyruvate <=> CO(2) + indole-3-acetaldehyde  (intracellular)
   Genes: RPD_3027

6. L-tryptophan:oxygen 2-oxidoreductase (decarboxylating) (MNXR7538_i), EC 1.13.12.3
   dioxygen + L-tryptophan zwitterion <=> CO(2) + H2O + indole-3-acetamide  (intracellular)

7. Indole-3-acetamide hydro-lyase (MNXR15529_i), EC 4.2.1.84
   indole-3-acetamide <=> indole-3-acetonitrile + H2O  (intracellular)
   Genes: RPD_2746 or RPD_2747 or MetaCyc_GHDC_2790_MONOMER or MetaCyc_GHDC_2791_MONOMER

8. 3-Indoleacetonitrile aminohydrolase (MNXR3912_i), EC 3.5.5.1
   H(+) + indole-3-acetonitrile + 2 H2O <=> H(+) + NH4(+) + indole-3-acetate  (intracellular)
   Genes: MetaCyc_GHDC_107_MONOMER

9. Indole-3-acetaldehyde:NAD+ oxidoreductase (MNXR654_i), EC 1.2.1.3
   H2O + indole-3-acetaldehyde + NAD(+) <=> 2 H(+) + NADH(2-) + indole-3-acetate  (intracellular)
   Genes: RPD_2215

10. Indole-3-acetamide amidohydrolase (MNXR55042_i), EC 3.5.1.4
   H2O + indole-3-acetamide <=> NH4(+) + indole-3-acetate  (intracellular)
   Genes: RPD_1043 or RPD_1838 or RPD_2905 or RPD_3296 or RPD_3471 or RPD_4286 or RPD_4294 or MetaCyc_GHDC_4355_MONOMER or MetaCyc_GHDC_4363_MONOMER or MetaCyc_GHDC_1065_MONOMER or MetaCyc_GHDC_1866_MONOMER or MetaCyc_GHDC_1909_MONOMER or MetaCyc_GHDC_2952_MONOMER or MetaCyc_GHDC_3352_MONOMER or MetaCyc_GHDC_3531_MONOMER or MetaCyc_GHDC_3864_MONOMER

11. 5-Hydroxykynurenamine:oxygen oxidoreductase(deaminating)(flavin-containing) (MNXR280_i), EC 1.4.3.4
   H2O + 5-hydroxykynurenamine + dioxygen <=> NH4(+) + H2O + hydrogen peroxide + quinoline-4,6-diol  (intracellular)
   Genes: RPD_0698

12. L-tryptophan indole-lyase (deaminating; pyruvate-forming) (MNXR5136_i), EC 4.1.99.1
   H2O + L-tryptophan zwitterion <=> NH4(+) + pyruvate + indole  (intracellular)
   Genes: RPD_3423 or MetaCyc_GHDC_3482_MONOMER

13. 3-Hydroxykynurenamine:oxygen oxidoreductase(deaminating)(flavin-containing) (MNXR54910_i), EC 1.4.3.4
   dioxygen + 3-Hydroxykynurenamine <=> NH4(+) + hydrogen peroxide + quinoline-4,8-diol  (intracellular)
   Genes: RPD_0698

14. 5-Hydroxytryptamine:oxygen oxidoreductase(deaminating)(flavin-containing) (MNXR276_i), EC 1.4.3.21, 1.4.3.22, 1.4.3.4
   H(+) + H2O + serotonin + dioxygen <=> H(+) + (5-hydroxyindol-3-yl)acetaldehyde + NH4(+) + hydrogen peroxide  (intracellular)
   Genes: RPD_0698

15. 5-Hydroxyindoleacetaldehyde:NAD+ oxidoreductase (MNXR275_i), EC 1.2.1.3
   2 H(+) + NADH(2-) + (5-hydroxyindol-3-yl)acetate <=> (5-hydroxyindol-3-yl)acetaldehyde + H2O + NAD(+)  (intracellular)
   Genes: RPD_2215

16. 5-hydroxyindoleacetaldehyde:oxygen oxidoreductase (MNXR274_i), EC 1.2.3.1
   H(+) + (5-hydroxyindol-3-yl)acetate + hydrogen peroxide <=> (5-hydroxyindol-3-yl)acetaldehyde + H2O + dioxygen  (intracellular)
   Genes: RPD_2215

17. R02670 (MNXR46091_i), EC 1.11.1.21, 1.11.1.6
   2 H(+) + 2 hydrogen peroxide + 2 superoxide + Cinnavalininate <=> 2 3-hydroxyanthranilate + 4 dioxygen  (intracellular)
   Genes: RPD_0617 or RPD_0223

18. substrate,reduced-flaboprotein:oxygen oxidoreductase (RH-hydroxylating or -epoxidizing) (MNXR21194_i), EC 1.14.14.1
   H2O + an oxidized flavoprotein + 6-hydroxymelatonin <=> melatonin + a reduced flavoprotein + dioxygen  (intracellular)
   Genes: RPD_1820

19. Tryptamine:oxygen oxidoreductase(deaminating) (MNXR5148_i), EC 1.4.3.21, 1.4.3.22, 1.4.3.4
   H(+) + H2O + dioxygen + tryptaminium <=> H(+) + NH4(+) + hydrogen peroxide + indole-3-acetaldehyde  (intracellular)
   Genes: RPD_0698

20. Acetyl-CoA:acetyl-CoA C-acetyltransferase (MNXR341_i), EC 2.3.1.16, 2.3.1.9
   CoA + acetoacetyl-CoA(4-) <=> 2 acetyl-CoA(4-)  (intracellular)
   Genes: RPD_0306 or RPD_0805 or RPD_1858 or RPD_3105 or RPD_3115 or RPD_3306 or RPD_3318 or RPD_3611 or RPD_3991

21. R04293 (MNXR4558_i)
   H2O + quinolinate(2-) <=> cis,cis-2-amino-3-(3-oxoprop-1-enyl)but-2-enedioate  (intracellular)

Genes: RPD_0807, RPD_3553, RPD_0932, RPD_0151, RPD_0354, RPD_1545, RPD_1908, RPD_3300, RPD_4005, MetaCyc_GHDC_45_MONOMER, MetaCyc_GHDC_277_MONOMER, MetaCyc_GHDC_365_MONOMER, MetaCyc_GHDC_1154_MONOMER, MetaCyc_GHDC_1571_MONOMER, MetaCyc_GHDC_1860_MONOMER, MetaCyc_GHDC_1936_MONOMER, MetaCyc_GHDC_2749_MONOMER, MetaCyc_GHDC_3662_MONOMER, MetaCyc_GHDC_3668_MONOMER, MetaCyc_GHDC_3871_MONOMER, MetaCyc_GHDC_3979_MONOMER, MetaCyc_GHDC_4369_MONOMER, RPD_0306, RPD_0805, RPD_1858, RPD_3105, RPD_3115, RPD_3306, RPD_3318, RPD_3611, RPD_3991, RPD_1264, RPD_0617, RPD_0223, RPD_3027, RPD_1820, RPD_0698, RPD_0544, RPD_3423, MetaCyc_GHDC_3482_MONOMER, RPD_2215, RPD_2746, RPD_2747, MetaCyc_GHDC_2790_MONOMER, MetaCyc_GHDC_2791_MONOMER, RPD_1043, RPD_1838, RPD_2905, RPD_3296, RPD_3471, RPD_4286, RPD_4294, MetaCyc_GHDC_4355_MONOMER, MetaCyc_GHDC_4363_MONOMER, MetaCyc_GHDC_1065_MONOMER, MetaCyc_GHDC_1866_MONOMER, MetaCyc_GHDC_1909_MONOMER, MetaCyc_GHDC_2952_MONOMER, MetaCyc_GHDC_3352_MONOMER, MetaCyc_GHDC_3531_MONOMER, MetaCyc_GHDC_3864_MONOMER, MetaCyc_GHDC_107_MONOMER